glycolysis II (from fructose 6-phosphate) in an organism or community that the file does not name
Subsystem of filtered-Reactions.tbl (DriesClose/Validation-PaRMMoSaHN), a genome-scale metabolic model of an organism or community that the file does not name. It holds 38 reactions and 13 genes.

1. 2-phospho-D-glycerate hydro-lyase (phosphoenolpyruvate-forming) (rxn00459_c0), EC 4.2.1.11
   2-Phospho-D-glycerate <=> H2O + Phosphoenolpyruvate  (cytosol)
   Genes: KDHFCO_01500 or KDHFCO_01505 or KDHFCO_03280

2. ATP:pyruvate 2-O-phosphotransferase (rxn00148_c0), EC 2.7.1.40
   H+ + ADP + Phosphoenolpyruvate => Pyruvate + ATP  (cytosol)
   Genes: KDHFCO_05865

3. GTP:pyruvate 2-O-phosphotransferase (rxn00304_c0), EC 2.7.1.40
   H+ + Phosphoenolpyruvate + GDP => Pyruvate + GTP  (cytosol)
   Genes: KDHFCO_05865

4. CTP:pyruvate 2-O-phosphotransferase (rxn00411_c0), EC 2.7.1.40
   H+ + Phosphoenolpyruvate + CDP => Pyruvate + CTP  (cytosol)
   Genes: KDHFCO_05865

5. CTP:D-fructose-6-phosphate 1-phosphotransferase (rxn00554_c0), EC 2.7.1.11
   CTP + D-fructose-6-phosphate => H+ + CDP + D-fructose-1,6-bisphosphate  (cytosol)
   Genes: KDHFCO_05860

6. D-Fructose-1,6-bisphosphate 1-phosphohydrolase (rxn00549_c0), EC 3.1.3.11
   H2O + D-fructose-1,6-bisphosphate => Phosphate + D-fructose-6-phosphate  (cytosol)
   Genes: KDHFCO_01395

7. ATP:D-fructose-6-phosphate 1-phosphotransferase (rxn00545_c0), EC 2.7.1.11
   ATP + D-fructose-6-phosphate => H+ + ADP + D-fructose-1,6-bisphosphate  (cytosol)
   Genes: KDHFCO_05860

8. D-fructose-1,6-bisphosphate D-glyceraldehyde-3-phosphate-lyase (glycerone-phosphate-forming) (rxn00786_c0), EC 4.1.2.13, 4.1.2.7
   D-fructose-1,6-bisphosphate <=> Glycerone-phosphate + Glyceraldehyde3-phosphate  (cytosol)
   Genes: KDHFCO_11230

9. D-glyceraldehyde-3-phosphate aldose-ketose-isomerase (rxn00747_c0), EC 5.3.1.1
   Glyceraldehyde3-phosphate <=> Glycerone-phosphate  (cytosol)
   Genes: KDHFCO_07435

10. Sedoheptulose 1,7-bisphosphate D-glyceraldehyde-3-phosphate-lyase (rxn01334_c0), EC 4.1.2.13, 4.1.2.7
   Sedoheptulose 1,7-bisphosphate <=> Glycerone-phosphate + D-Erythrose4-phosphate  (cytosol)
   Genes: KDHFCO_11230

11. D-Fructose 1-phosphate D-glyceraldehyde-3-phosphate-lyase (rxn01870_c0), EC 4.1.2.13, 4.1.2.7
   D-fructose-1-phosphate <=> Glycerone-phosphate + D-Glyceraldehyde  (cytosol)
   Genes: KDHFCO_11230

12. beta-D-fructose-1,6-bisphosphate D-glyceraldehyde-3-phosphate-lyase (glycerone-phosphate-forming) (rxn15116_c0), EC 4.1.2.13, 4.1.2.7
   1,6-di-O-phosphonato-beta-D-fructofuranose <=> Glycerone-phosphate + Glyceraldehyde3-phosphate  (cytosol)
   Genes: KDHFCO_11230

13. D-Glyceraldehyde-3-phosphate:NAD+ oxidoreductase(phosphorylating) (rxn00781_c0), EC 1.2.1.12
   Phosphate + NAD + Glyceraldehyde3-phosphate <=> H+ + NADH + 1,3-Bisphospho-D-glycerate  (cytosol)
   Genes: KDHFCO_02840 or KDHFCO_13210

14. ATP:3-phospho-D-glycerate 1-phosphotransferase (rxn01100_c0), EC 2.7.2.3
   ATP + 3-Phosphoglycerate <=> ADP + 1,3-Bisphospho-D-glycerate  (cytosol)
   Genes: KDHFCO_01325

15. UTP:D-fructose-6-phosphate 1-phosphotransferase (rxn00556_c0), EC 2.7.1.11
   UTP + D-fructose-6-phosphate => H+ + UDP + D-fructose-1,6-bisphosphate  (cytosol)
   Genes: KDHFCO_05860

16. ITP:D-fructose-6-phosphate 1-phosphotransferase (rxn00557_c0), EC 2.7.1.11
   ITP + D-fructose-6-phosphate => H+ + IDP + D-fructose-1,6-bisphosphate  (cytosol)
   Genes: KDHFCO_05860

17. ITP:pyruvate 2-O-phosphotransferase (rxn00517_c0), EC 2.7.1.40
   H+ + Phosphoenolpyruvate + IDP => Pyruvate + ITP  (cytosol)
   Genes: KDHFCO_05865

18. ITP:Sedoheptulose 7-phosphate 1-phosphotransferase (rxn01348_c0), EC 2.7.1.11
   ITP + Sedoheptulose7-phosphate => H+ + IDP + Sedoheptulose 1,7-bisphosphate  (cytosol)
   Genes: KDHFCO_05860

19. ITP:D-Tagatose 6-phosphate 1-phosphotransferase (rxn02317_c0), EC 2.7.1.11
   ITP + D-Tagatose 6-phosphate => H+ + IDP + D-Tagatose 1,6-biphosphate  (cytosol)
   Genes: KDHFCO_05860

20. ITP:D-fructose-6-phosphate 1-phosphotransferase (rxn15066_c0), EC 2.7.1.11
   ITP + 6-O-phosphonato-beta-D-fructofuranose => H+ + IDP + 1,6-di-O-phosphonato-beta-D-fructofuranose  (cytosol)
   Genes: KDHFCO_05860

21. beta-D-Fructose 1,6-bisphosphate 1-phosphohydrolase (rxn15494_c0), EC 3.1.3.11
   H2O + 1,6-di-O-phosphonato-beta-D-fructofuranose => Phosphate + 6-O-phosphonato-beta-D-fructofuranose  (cytosol)
   Genes: KDHFCO_01395

22. CTP:D-fructose-6-phosphate 1-phosphotransferase (rxn15063_c0), EC 2.7.1.11
   CTP + 6-O-phosphonato-beta-D-fructofuranose => H+ + CDP + 1,6-di-O-phosphonato-beta-D-fructofuranose  (cytosol)
   Genes: KDHFCO_05860

23. Fructose-bisphosphatase (rxn33589_c0), EC 3.1.3.11
   H2O + 1,6-di-O-phosphonato-beta-D-fructofuranose => Phosphate + D-fructose-6-phosphate  (cytosol)
   Genes: KDHFCO_01395

24. UTP:D-fructose-6-phosphate 1-phosphotransferase (rxn15065_c0), EC 2.7.1.11
   UTP + 6-O-phosphonato-beta-D-fructofuranose => H+ + UDP + 1,6-di-O-phosphonato-beta-D-fructofuranose  (cytosol)
   Genes: KDHFCO_05860

25. ATP:D-fructose-6-phosphate 1-phosphotransferase (rxn15493_c0), EC 2.7.1.11
   ATP + 6-O-phosphonato-beta-D-fructofuranose => H+ + ADP + 1,6-di-O-phosphonato-beta-D-fructofuranose  (cytosol)
   Genes: KDHFCO_05860

26. CTP:Sedoheptulose 7-phosphate 1-phosphotransferase (rxn01346_c0), EC 2.7.1.11
   CTP + Sedoheptulose7-phosphate => H+ + CDP + Sedoheptulose 1,7-bisphosphate  (cytosol)
   Genes: KDHFCO_05860

27. CTP:D-Tagatose 6-phosphate 1-phosphotransferase (rxn02315_c0), EC 2.7.1.11
   CTP + D-Tagatose 6-phosphate => H+ + CDP + D-Tagatose 1,6-biphosphate  (cytosol)
   Genes: KDHFCO_05860

28. UTP:pyruvate 2-O-phosphotransferase (rxn00460_c0), EC 2.7.1.40
   H+ + UDP + Phosphoenolpyruvate => Pyruvate + UTP  (cytosol)
   Genes: KDHFCO_05865

29. UTP:Sedoheptulose 7-phosphate 1-phosphotransferase (rxn01347_c0), EC 2.7.1.11
   UTP + Sedoheptulose7-phosphate => H+ + UDP + Sedoheptulose 1,7-bisphosphate  (cytosol)
   Genes: KDHFCO_05860

30. UTP:D-Tagatose 6-phosphate 1-phosphotransferase (rxn02316_c0), EC 2.7.1.11
   UTP + D-Tagatose 6-phosphate => H+ + UDP + D-Tagatose 1,6-biphosphate  (cytosol)
   Genes: KDHFCO_05860

31. dATP:pyruvate 2-O-phosphotransferase (rxn00840_c0), EC 2.7.1.40
   H+ + Phosphoenolpyruvate + dADP => Pyruvate + dATP  (cytosol)
   Genes: KDHFCO_05865

32. dGTP:pyruvate 2-O-phosphotransferase (rxn01354_c0), EC 2.7.1.40
   H+ + Phosphoenolpyruvate + dGDP => Pyruvate + dGTP  (cytosol)
   Genes: KDHFCO_05865

33. NTP:pyruvate O2-phosphotransferase (rxn01667_c0), EC 2.7.1.40
   H+ + Phosphoenolpyruvate + NDP => Pyruvate + NTP  (cytosol)
   Genes: KDHFCO_05865

34. 2,3-bisphospho-D-glycerate 2-phosphohydrolase (rxn01104_c0), EC 5.4.2.11, 3.1.3.13
   H2O + DPG => Phosphate + 2 H+ + 3-Phosphoglycerate  (cytosol)
   Genes: KDHFCO_01880

35. 2-Phospho-D-glycerate 2,3-phosphomutase (rxn01106_c0), EC 5.4.2.11, 3.1.3.13
   2-Phospho-D-glycerate <=> 3-Phosphoglycerate  (cytosol)
   Genes: KDHFCO_01880

36. ATP:Sedoheptulose 7-phosphate 1-phosphotransferase (rxn01343_c0), EC 2.7.1.11
   ATP + Sedoheptulose7-phosphate => H+ + ADP + Sedoheptulose 1,7-bisphosphate  (cytosol)
   Genes: KDHFCO_05860

37. ATP:D-tagatose-6-phosphate 1-phosphotransferase (rxn02314_c0), EC 2.7.1.11
   ATP + D-Tagatose 6-phosphate => H+ + ADP + D-Tagatose 1,6-biphosphate  (cytosol)
   Genes: KDHFCO_05860 or KDHFCO_08145

38. 3-Phospho-D-erythronate hydro-lyase (rxn02936_c0), EC 4.2.1.11
   3-Phospho-D-erythronate <=> H2O + Phosphoenol-4-deoxy-3-tetrulosonate  (cytosol)
   Genes: KDHFCO_01500 or KDHFCO_01505 or KDHFCO_03280